glycolysis I (from glucose 6-phosphate) in an organism or community that the file does not name
Subsystem of Core_model_1_0_0_alpha (Subasree514/Flux_Simulations), a genome-scale metabolic model of an organism or community that the file does not name. It holds 20 reactions.

1. 3PGAREARR-RXN:Phosphoglycerate mutase, EC 5.4.2.1
   3-Phosphoglycerate <=> 2-PG  (cytoplasm)

2. 2PGADEHYDRAT-RXN:Phosphopyruvate hydratase, EC 4.2.1.11
   2-PG <=> H2O + PHOSPHO-ENOL-PYRUVATE  (cytoplasm)

3. PEPDEPHOS-RXN:Pyruvate kinase, EC 2.7.1.40
   H+ + PHOSPHO-ENOL-PYRUVATE + ADP => ATP + Pyruvate  (cytoplasm)

4. 3PGAREARR-RXN:Phosphoglycerate mutase, EC 5.4.2.1
   3-Phosphoglycerate <=> 2-PG  (plastid)

5. 2PGADEHYDRAT-RXN:Phosphopyruvate hydratase, EC 4.2.1.11
   2-PG <=> H2O + PHOSPHO-ENOL-PYRUVATE  (plastid)

6. PEPDEPHOS-RXN:Pyruvate kinase, EC 2.7.1.40
   PHOSPHO-ENOL-PYRUVATE + H+ + ADP => Pyruvate + ATP  (plastid)

7. PGLUCISOM-RXN:Glucose-6-phosphate isomerase, EC 5.3.1.9
   GLC-6-P <=> FRUCTOSE-6P  (cytoplasm)

8. 6PFRUCTPHOS-RXN:NIL, EC 2.7.1.11
   FRUCTOSE-6P + ATP => H+ + FRUCTOSE-16-DIPHOSPHATE + ADP  (cytoplasm)

9. F16ALDOLASE-RXN:Fructose-bisphosphate aldolase, EC 4.1.2.13
   FRUCTOSE-16-DIPHOSPHATE <=> DIHYDROXY-ACETONE-PHOSPHATE + Glyceraldehyde3-phosphate  (cytoplasm)

10. TRIOSEPISOMERIZATION-RXN:Triosephosphate isomerase, EC 5.3.1.1
   Glyceraldehyde3-phosphate <=> DIHYDROXY-ACETONE-PHOSPHATE  (cytoplasm)

11. GAPOXNPHOSPHN-RXN:Glyceraldehyde 3-phosphate dehydrogenase (phosphorylating), EC 1.2.1.12
   Glyceraldehyde3-phosphate + Pi + NAD <=> H+ + NADH + 1,3-Bisphospho-D-glycerate  (cytoplasm)

12. PHOSGLYPHOS-RXN:Phosphoglycerate kinase, EC 2.7.2.3
   3-Phosphoglycerate + ATP <=> ADP + 1,3-Bisphospho-D-glycerate  (cytoplasm)

13. F16BDEPHOS-RXN:Fructose-bisphosphatase, EC 3.1.3.11
   FRUCTOSE-16-DIPHOSPHATE + H2O => FRUCTOSE-6P + Pi  (cytoplasm)

14. PGLUCISOM-RXN:Glucose-6-phosphate isomerase, EC 5.3.1.9
   GLC-6-P <=> FRUCTOSE-6P  (plastid)

15. 6PFRUCTPHOS-RXN:NIL, EC 2.7.1.11
   ATP + FRUCTOSE-6P => H+ + FRUCTOSE-16-DIPHOSPHATE + ADP  (plastid)

16. F16ALDOLASE-RXN:Fructose-bisphosphate aldolase, EC 4.1.2.13
   FRUCTOSE-16-DIPHOSPHATE <=> Glyceraldehyde3-phosphate + DIHYDROXY-ACETONE-PHOSPHATE  (plastid)

17. TRIOSEPISOMERIZATION-RXN:Triosephosphate isomerase, EC 5.3.1.1
   Glyceraldehyde3-phosphate <=> DIHYDROXY-ACETONE-PHOSPHATE  (plastid)

18. GAPOXNPHOSPHN-RXN:Glyceraldehyde 3-phosphate dehydrogenase (phosphorylating), EC 1.2.1.12
   Glyceraldehyde3-phosphate + Pi + NAD <=> H+ + NADH + 1,3-Bisphospho-D-glycerate  (plastid)

19. PHOSGLYPHOS-RXN:Phosphoglycerate kinase, EC 2.7.2.3
   ATP + 3-Phosphoglycerate <=> 1,3-Bisphospho-D-glycerate + ADP  (plastid)

20. F16BDEPHOS-RXN:Fructose-bisphosphatase, EC 3.1.3.11
   FRUCTOSE-16-DIPHOSPHATE + H2O => Pi + FRUCTOSE-6P  (plastid)